Nitrogen metabolism - Citrobacter sp. Y3
KEGG pathway ciy00910
Organism: Citrobacter sp. Y3 (Prokaryotes > Bacteria > Enterobacteria > Citrobacter)
The steps and any description are KEGG's general ones. This genome's genes are matched to them by orthology.
Only part of this genome's gene assignments is listed here.
Class: Metabolism > Energy metabolism

[Dissimilatory nitrate reduction, nitrate => ammonia (module M00530, complete in this genome)]
1) Nitrate => Nitrite. Nitrite + Acceptor + H2O <=> Nitrate + Reduced acceptor (R00798, EC 1.7.99.-). Catalysed by nitrate reductase / nitrite oxidoreductase, beta subunit: narH (HAP28_12130), narH (HAP28_13225); nitrate reductase gamma subunit: narI (HAP28_12140), narI (HAP28_13215); nitrate reductase (cytochrome): napA (HAP28_16890); nitrate reductase (cytochrome), electron transfer subunit: napB (HAP28_16875). Alternatively: Nitrate + Hydroquinone <=> Nitrite + Quinone + H2O (R09497, EC 1.7.5.1). Catalysed by nitrate reductase / nitrite oxidoreductase, beta subunit: narH; nitrate reductase gamma subunit: narI. Alternatively: 2 Ferrocytochrome + Nitrate <=> 2 Ferricytochrome + Nitrite + H2O (R03071, EC 1.9.6.1). Catalysed by nitrate reductase (cytochrome): napA.
2) Nitrite => Ammonia. Ammonia + 3 NAD+ + 2 H2O <=> Nitrite + 3 NADH + 3 H+ (R00787, EC 1.7.1.15). Catalysed by nitrite reductase (NADH) large subunit: nirB (HAP28_02045); nitrite reductase (NADH) small subunit: nirD (HAP28_02040). Alternatively: Ammonia + 2 H2O + 6 Ferricytochrome c <=> Nitrite + 6 Ferrocytochrome c + 6 H+ (R05712, EC 1.7.2.2). Catalysed by nitrite reductase (cytochrome c-552): nrfA (HAP28_23005).

[Further reactions]
* Ammonia => L-Glutamine. ATP + L-Glutamate + Ammonia <=> ADP + Orthophosphate + L-Glutamine (R00253, EC 6.3.1.2). Catalysed by glutamine synthetase: glnA (HAP28_24525).
* L-Glutamate <=> Ammonia. L-Glutamate + NADP+ + H2O <=> 2-Oxoglutarate + Ammonia + NADPH + H+ (R00248, EC 1.4.1.13, 1.4.1.4). Catalysed by glutamate dehydrogenase (NADP+): gdhA (HAP28_10765); glutamate synthase (NADPH) large chain: gltB (HAP28_02740); glutamate synthase (NADPH) small chain: gltD (HAP28_02735).
* L-Glutamine => L-Glutamate. 2 L-Glutamate + NADP+ <=> L-Glutamine + 2-Oxoglutarate + NADPH + H+ (R00114, EC 1.4.1.13). Catalysed by glutamate synthase (NADPH) large chain: gltB; glutamate synthase (NADPH) small chain: gltD.
* CO2 => HCO3-. HCO3- + H+ <=> CO2 + H2O (R10092, EC 4.2.1.1). Catalysed by carbonic anhydrase: HAP28_02510.
* HCO3- + Cyanate => Carbamate. Cyanate + H+ + HCO3- <=> CO2 + Carbamate (R03546, EC 4.2.1.104). Catalysed by cyanate lyase: cynS (HAP28_18040).
* Hydroxylamine => Ammonia. Ammonia + NAD+ + H2O <=> Hydroxylamine + NADH + H+ (R00143, EC 1.7.99.1). Catalysed by hydroxylamine reductase: hcp (HAP28_09020).

[Modules complete in this genome]
* Dissimilatory nitrate reduction, nitrate => ammonia (M00530)
